Glycolysis / Gluconeogenesis in Saccharomyces cerevisiae S288C
Subsystem of iMM904 (mtefagh/sparseQFCA.jl), a genome-scale metabolic model of Saccharomyces cerevisiae S288C. It holds 13 reactions and 41 genes.
The model file names no subsystems; reactions are grouped by the subsystem or pathway that their identifiers have in BiGG, VMH, KEGG or MetaCyc, so a group may be only a fragment of its pathway.

1. Hexokinase (D-glucose:ATP) (HEX1), EC 2.7.1.1, 2.7.1.2
   ATP C10H12N5O13P3 + D-Glucose => ADP C10H12N5O10P2 + D-Glucose 6-phosphate + H+  (cytosol)
   Genes: HXK2 [YGL253W]

2. Glucose-6-phosphate isomerase (PGI), EC 5.3.1.9
   D-Glucose 6-phosphate <=> D-Fructose 6-phosphate  (cytosol)
   Genes: PGI1 [YBR196C]

3. Glucose 6 phosphate isomerase (G6PI3), EC 5.3.1.9
   Beta D glucose 6 phosphate C6H11O9P <=> D-Fructose 6-phosphate  (cytosol)
   Genes: PGI1 [YBR196C]

4. Phosphofructokinase (PFK), EC 2.7.1.11
   ATP C10H12N5O13P3 + D-Fructose 6-phosphate => ADP C10H12N5O10P2 + D-Fructose 1,6-bisphosphate + H+  (cytosol)
   Genes: PFK1 [YGR240C] and PFK2 [YMR205C]

5. Fructose-bisphosphatase (FBP), EC 3.1.3.11
   D-Fructose 1,6-bisphosphate + H2O => D-Fructose 6-phosphate + Phosphate  (cytosol)
   Genes: FBP1 [YLR377C]

6. Fructose-bisphosphate aldolase (FBA), EC 4.1.2.13
   D-Fructose 1,6-bisphosphate <=> Dihydroxyacetone phosphate + Glyceraldehyde 3-phosphate  (cytosol)
   Genes: FBA1 [YKL060C]

7. Triose-phosphate isomerase (TPI), EC 5.3.1.1
   Dihydroxyacetone phosphate <=> Glyceraldehyde 3-phosphate  (cytosol)
   Genes: TPI1 [YDR050C]

8. Glyceraldehyde-3-phosphate dehydrogenase (GAPD), EC 1.2.1.12, 1.2.1.59
   ADP C10H12N5O10P2 + Glyceraldehyde 3-phosphate + NAD+ + Phosphate <=> 3-Phospho-D-glycerate + ATP C10H12N5O13P3 + H+ + NADH  (cytosol)
   Genes: TDH2 [YJR009C] and PGK1 [YCR012W]

9. Enolase (ENO), EC 4.2.1.11
   7.86531 3-(4-Hydroxyphenyl)pyruvate [cytosol] + 3-Phospho-D-glycerate [cytosol] + 1488.78 2-Oxoglutarate [mitochondrion] + 3.55271e-15 ATP C10H12N5O13P3 [cytosol] + 4.84198 ATP C10H12N5O13P3 [nucleus] + 7.86531 L-Glutamate [cytosol] + 66.4341 GTP C10H12N5O14P3 [cytosol] + 27.7211 H2O [cytosol] + 0.894607 H2O [extracellular space] + 4.37534 H+ [mitochondrion] + 1.27987e-13 Hexadecenoyl-CoA (n-C16:1CoA) [cytosol] + 1.95399e-15 Hexacosanoyl CoA n C260CoA C47H82N7O17P3S [cytosol] + 0.961762 NAD+ [cytosol] + 4.37534 NADPH [mitochondrion] + 5.27578e-14 Octadecenoyl-CoA (n-C18:1CoA) [cytosol] + 3.90799e-15 Palmitoyl-CoA (n-C16:0CoA) [cytosol] + 2589.75 5-Phospho-alpha-D-ribose 1-diphosphate [cytosol] + 5.86198e-15 Stearoyl-CoA (n-C18:0CoA) [cytosol] + 2.93099e-15 Tetradecanoyl-CoA (n-C14:0CoA) [cytosol] + 4.37534 Oxidized thioredoxin [mitochondrion] + 18.8424 L-Tryptophan [cytosol] + 4.84198 UMP C9H11N2O9P [nucleus] + 2589.75 Uracil [cytosol] + 59.0726 Uridine [cytosol] + 7.36143 Uridine [extracellular space] + 9.25192 UTP C9H11N2O15P3 [cytosol] + 1488.78 L-Valine [mitochondrion] + 18.667 Xanthine [cytosol] + 7.8797 Xanthosine [extracellular space] + 2.10192 D-Xylose [extracellular space] + 50.9425 Xylitol C5H12O5 [extracellular space] + 0.102172 Zymosterol ester yeast specific C1694H2993O101 [cytosol] + 0.00894607 Zymosterol ester yeast specific C1694H2993O101 [extracellular space] <=> 1488.78 3-Methyl-2-oxobutanoate [mitochondrion] + 3.55271e-15 ADP C10H12N5O10P2 [cytosol] + 4.84198 ADP C10H12N5O10P2 [nucleus] + 7.86531 2-Oxoglutarate [cytosol] + 1.95399e-13 CoA [cytosol] + 66.4341 GDP C10H12N5O11P2 [cytosol] + 1488.78 L-Glutamate [mitochondrion] + 92.5156 H+ [cytosol] + 4.4959 H+ [extracellular space] + 0.204345 Hexadecanoate (n-C16:0) [cytosol] + 0.0178921 Hexadecanoate (n-C16:0) [extracellular space] + 6.69229 Hexadecenoate (n-C16:1) [cytosol] + 0.585967 Hexadecenoate (n-C16:1) [extracellular space] + 0.102172 Hexacosanoate n C260 C26H51O2 [cytosol] + 0.00894607 Hexacosanoate n C260 C26H51O2 [extracellular space] + 0.961762 NADH [cytosol] + 4.37534 NADP+ [mitochondrion] + 0.306517 Octadecanoate (n-C18:0) [cytosol] + 0.0268382 Octadecanoate (n-C18:0) [extracellular space] + 2.75865 Octadecenoate (n-C18:1) [cytosol] + 0.241544 Octadecenoate (n-C18:1) [extracellular space] + Phosphoenolpyruvate [cytosol] + 18.5038 Phosphate [cytosol] + 2589.75 Diphosphate [cytosol] + 4.37534 Reduced thioredoxin [mitochondrion] + 18.8424 L-Tryptophan [extracellular space] + 0.153258 Tetradecanoate (n-C14:0) [cytosol] + 0.0134191 Tetradecanoate (n-C14:0) [extracellular space] + 7.86531 L-Tyrosine [cytosol] + 4.84198 UDP C9H11N2O12P2 [nucleus] + 2665.43 UMP C9H11N2O9P [cytosol] + 18.667 Xanthine [extracellular space] + 1.48809e-11 Xanthosine 5'-phosphate [cytosol] + 7.8797 Xanthosine [cytosol] + 3.55271e-15 D-Xylulose 5-phosphate [cytosol] + 2.10192 D-Xylose [cytosol] + 49.9807 Xylitol C5H12O5 [cytosol] + 0.961762 D-Xylulose [cytosol] + 0.102172 Zymosterol C27H44O [cytosol] + 0.00894607 Zymosterol C27H44O [extracellular space]
   Genes: ERR2 [YPL281C] and GPM3 [YOL056W] and TRX3 [YCR083W] and TRR2 [YHR106W] and TAT2 [YOL020W] and AAT2 [YLR027C] and URA6 [YKL024C] and FUR1 [YHR128W] and URK1 [YNR012W] and FUI1 [YBL042C] and YND1 [YER005W] and BAT1 [YHR208W] and XPT1 [YJR133W] and XKS1 [YGR194C] and XYL2 [YLR070C] and ARE1 [YCR048W] and YEH1 [YLL012W] and YEH2 [YLR020C] and AUS1 [YOR011W]

10. Pyruvate kinase (PYK), EC 2.7.1.40
   ADP C10H12N5O10P2 + H+ + Phosphoenolpyruvate => ATP C10H12N5O13P3 + Pyruvate  (cytosol)
   Genes: PYK2 [YOR347C]

11. Aldehyde dehydrogenase  acetylaldehyde  NAD   mitochondrial (ALDD2xm), EC 1.2.1.3, 1.2.1.5
   1.99716e-17 1 2 Diacylglycerol yeast specific C3540H6644O500 [cytosol] + 22.9647 3-(4-Hydroxyphenyl)pyruvate [cytosol] + 4.35786e-16 3-Methyl-2-oxobutanoate [cytosol] + Acetaldehyde [mitochondrion] + 1476.85 2-Oxoglutarate [mitochondrion] + 3.97811 ATP C10H12N5O13P3 [cytosol] + 0.581563 ATP C10H12N5O13P3 [nucleus] + 3.99433e-17 Decanoyl-CoA (n-C10:0CoA) [cytosol] + 1.1983e-16 Dodecanoyl-CoA (n-C12:0CoA) [cytosol] + 22.9647 L-Glutamate [cytosol] + 1.36422e-15 GTP C10H12N5O14P3 [cytosol] + 447.155 H2O [cytosol] + 96.8153 H2O [extracellular space] + H2O [mitochondrion] + 13.6909 H+ [mitochondrion] + 11.1868 H+ [vacuole] + 5.96059e-13 Hexadecenoyl-CoA (n-C16:1CoA) [cytosol] + 9.09495e-15 Hexacosanoyl CoA n C260CoA C47H82N7O17P3S [cytosol] + 0.0859904 NAD+ [cytosol] + NAD+ [mitochondrion] + 1.98981e-17 NADPH [cytosol] + 15.6909 NADPH [mitochondrion] + 1.79745e-16 Octadecynoyl CoA n C182CoA C39H62N7O17P3S [cytosol] + 2.46043e-13 Octadecenoyl-CoA (n-C18:1CoA) [cytosol] + 1.87291e-14 Palmitoyl-CoA (n-C16:0CoA) [cytosol] + 244.544 5-Phospho-alpha-D-ribose 1-diphosphate [cytosol] + 2.73847e-14 Stearoyl-CoA (n-C18:0CoA) [cytosol] + 1.38421e-14 Tetradecanoyl-CoA (n-C14:0CoA) [cytosol] + 1.85632e-14 L-Threonine [cytosol] + 15.6909 Oxidized thioredoxin [mitochondrion] + 14.8166 L-Tryptophan [cytosol] + 0.581563 UMP C9H11N2O9P [nucleus] + 3.54157e-17 Uracil [cytosol] + 14.2741 Uridine [extracellular space] + 28.0483 UTP C9H11N2O15P3 [cytosol] + 1476.85 L-Valine [mitochondrion] + 244.544 Xanthine [cytosol] + 9.55294e-20 Xanthosine [extracellular space] + 1.23875e-13 D-Xylose [extracellular space] + 0.0859904 Xylitol C5H12O5 [cytosol] + 3.55271e-15 Xylitol C5H12O5 [extracellular space] + 0.440472 D-Xylulose [cytosol] + 3.91058 Zymosterol ester yeast specific C1694H2993O101 [cytosol] + 0.968153 Zymosterol ester yeast specific C1694H2993O101 [extracellular space] => 1.85632e-14 2-Oxobutanoate [cytosol] + 1476.85 3-Methyl-2-oxobutanoate [mitochondrion] + Acetate [mitochondrion] + 3.97811 ADP C10H12N5O10P2 [cytosol] + 0.581563 ADP C10H12N5O10P2 [nucleus] + 22.9647 2-Oxoglutarate [cytosol] + 9.11492e-13 CoA [cytosol] + 1.36422e-15 GDP C10H12N5O11P2 [cytosol] + 1476.85 L-Glutamate [mitochondrion] + 461.863 H+ [cytosol] + 97.3578 H+ [extracellular space] + 7.82117 Hexadecanoate (n-C16:0) [cytosol] + 1.93631 Hexadecanoate (n-C16:0) [extracellular space] + 256.143 Hexadecenoate (n-C16:1) [cytosol] + 63.414 Hexadecenoate (n-C16:1) [extracellular space] + 3.91058 Hexacosanoate n C260 C26H51O2 [cytosol] + 0.968153 Hexacosanoate n C260 C26H51O2 [extracellular space] + 0.0859904 NADH [cytosol] + NADH [mitochondrion] + 1.98981e-17 NADP+ [cytosol] + 15.6909 NADP+ [mitochondrion] + 1.85632e-14 Ammonium [cytosol] + 11.7317 Octadecanoate (n-C18:0) [cytosol] + 2.90446 Octadecanoate (n-C18:0) [extracellular space] + 105.586 Octadecenoate (n-C18:1) [cytosol] + 26.1401 Octadecenoate (n-C18:1) [extracellular space] + 56.0965 Phosphate [cytosol] + 244.544 Diphosphate [cytosol] + 15.6909 Reduced thioredoxin [mitochondrion] + 1.99716e-17 Triglyceride yeast specific C5160H9566O600 [cytosol] + 14.8166 L-Tryptophan [extracellular space] + 5.86587 Tetradecanoate (n-C14:0) [cytosol] + 1.45223 Tetradecanoate (n-C14:0) [extracellular space] + 11.7779 L-Tyrosine [cytosol] + 11.1868 L-Tyrosine [vacuole] + 0.581563 UDP C9H11N2O12P2 [nucleus] + 31.4999 UMP C9H11N2O9P [cytosol] + 10.8224 Uridine [cytosol] + 4.35786e-16 L-Valine [cytosol] + 2.66454e-15 Xanthine [extracellular space] + 244.544 Xanthosine 5'-phosphate [cytosol] + 9.55294e-20 Xanthosine [cytosol] + 0.526463 D-Xylulose 5-phosphate [cytosol] + 1.23855e-13 D-Xylose [cytosol] + 3.91058 Zymosterol C27H44O [cytosol] + 0.968153 Zymosterol C27H44O [extracellular space]
   Genes: ALD4 [YOR374W] and SRY1 [YKL218C] and TRX3 [YCR083W] and TRR2 [YHR106W] and DGA1 [YOR245C] and TAT2 [YOL020W] and AAT2 [YLR027C] and AVT1 [YJR001W] and URA6 [YKL024C] and FUR1 [YHR128W] and URK1 [YNR012W] and URK1 [YNR012W] and FUI1 [YBL042C] and YND1 [YER005W] and BAT2 [YJR148W] and BAT1 [YHR208W] and XPT1 [YJR133W] and XKS1 [YGR194C] and GRE3 [YHR104W] and XYL2 [YLR070C] and ARE1 [YCR048W] and YEH1 [YLL012W] and YEH2 [YLR020C] and AUS1 [YOR011W]

12. Pyruvate dehydrogenase (PDHm), EC 1.2.1, 1.2.1.51, 1.2.4.1
   CoA + NAD+ + Pyruvate => Acetyl-CoA + CO2 + NADH  (mitochondrion)
   Genes: PDB1 [YBR221C] and PDA1 [YER178W] and LPD1 [YFL018C] and PDX1 [YGR193C] and LAT1 [YNL071W]

13. Glycogen phosphorylase (GLCP)
   Glycogen C6H10O5 + Phosphate => D-Glucose 1-phosphate  (cytosol)
   Genes: GPH1 [YPR160W]